A KEGG organism pathway
Organism: Pseudonocardia sp. HH130629-09 (Prokaryotes > Bacteria > Actinomycetota > Pseudonocardia)
Projected from a reference pathway through KEGG orthologs, so not all of it need apply to this organism.

Reaction sequence 1 (genes listed for only part of it)
1) Sulfate <=> Adenylyl sulfate. ATP + Sulfate <=> Diphosphate + Adenylyl sulfate (R00529, EC 2.7.7.4). Catalysed by sulfate adenylyltransferase subunit 1: XF36_16765; sulfate adenylyltransferase subunit 2: XF36_16760.
2) Adenylyl sulfate => 3'-Phosphoadenylyl sulfate. Reaction R00509. No gene is listed for this step.
3) 3'-Phosphoadenylyl sulfate => Sulfite. Thioredoxin + 3'-Phosphoadenylyl sulfate <=> Thioredoxin disulfide + Sulfite + Adenosine 3',5'-bisphosphate (R02021, EC 1.8.4.8). Catalysed by phosphoadenosine phosphosulfate reductase: XF36_16755.
4) Sulfite <=> Hydrogen sulfide. Hydrogen sulfide + 3 NADP+ + 3 H2O <=> Sulfite + 3 NADPH + 3 H+ (R00858, EC 1.8.1.2). Catalysed by sulfite reductase (NADPH) flavoprotein alpha-component: XF36_03165. Alternatively: Hydrogen sulfide + 6 Oxidized ferredoxin + 3 H2O <=> Sulfite + 6 Reduced ferredoxin + 6 H+ (R00859, EC 1.8.7.1). Catalysed by sulfite reductase (ferredoxin): XF36_16745.

Further reactions
  3-(Methylthio)acryloyl-CoA => Methanethiol + Acetaldehyde. 3-(Methylthio)acryloyl-CoA + 2 H2O <=> Acetaldehyde + Methanethiol + CoA + CO2 (R10936, EC 4.2.1.155). Catalysed by (methylthio)acryloyl-CoA hydratase: XF36_04825.
  O-Acetyl-L-serine + Hydrogen sulfide => L-Cysteine. O-Acetyl-L-serine + Hydrogen sulfide <=> L-Cysteine + Acetate (R00897, EC 2.5.1.47). Catalysed by cysteine synthase: XF36_03680.
  3'-Phosphoadenylyl sulfate => Adenylyl sulfate. 3'-Phosphoadenylyl sulfate + H2O <=> Adenylyl sulfate + Orthophosphate (R00508, EC 3.1.3.7). Catalysed by bifunctional oligoribonuclease and PAP phosphatase NrnA: XF36_07525.
  O-Succinyl-L-homoserine + Hydrogen sulfide => Succinate + L-Homocysteine. O-Succinyl-L-homoserine + Hydrogen sulfide <=> L-Homocysteine + Succinate (R01288, EC 2.5.1.48). Catalysed by cystathionine gamma-synthase: XF36_20670.
  Thiosulfate => Sulfite. Thiosulfate + Cyanide ion <=> Sulfite + Thiocyanate (R01931, EC 2.8.1.1). Catalysed by thiosulfate/3-mercaptopyruvate sulfurtransferase: XF36_01890, XF36_08585, XF36_26515, XF36_22805.
  L-Homoserine => O-Succinyl-L-homoserine. Succinyl-CoA + L-Homoserine <=> CoA + O-Succinyl-L-homoserine (R01777, EC 2.3.1.46). Catalysed by homoserine O-acetyltransferase/O-succinyltransferase: XF36_07420, XF36_16960.
  Taurine => Sulfite. Taurine + 2-Oxoglutarate + Oxygen <=> Sulfite + Aminoacetaldehyde + Succinate + CO2 (R05320, EC 1.14.11.17). Catalysed by taurine dioxygenase: XF36_08335.
  Alkanesulfonate => Sulfite. Alkanesulfonate + Reduced FMN + Oxygen <=> Aldehyde + FMN + Sulfite + H2O (R07210, EC 1.14.14.5). Catalysed by FMN reductase: XF36_14945, XF36_27720; alkanesulfonate monooxygenase: XF36_17695, XF36_17715, XF36_17805.
  Dimethyl sulfone => Methanesulfonic acid. Dimethyl sulfone + 2 Reduced FMN + 2 Oxygen <=> Methanesulfonic acid + Formaldehyde + 2 FMN + 2 H2O (R10203, EC 1.14.14.35). Catalysed by dimethylsulfone monooxygenase: XF36_03895.
  Methanesulfonic acid => Sulfite. Methanesulfonic acid + Reduced FMN + Oxygen <=> FMN + Sulfite + H2O + Formaldehyde (R10206, EC 1.14.14.34, 1.14.14.5). Catalysed by FMN reductase: XF36_14945, XF36_27720; alkanesulfonate monooxygenase: XF36_17695, XF36_17715, XF36_17805.

Other genes on the map
  XF36_17710: aliphatic sulfonate ABC transporter substrate-binding protein [K15553]
  XF36_17800: ABC transporter substrate-binding protein [K15553]
  XF36_17670: sulfonate ABC transporter substrate-binding protein [K15553]
  XF36_17685: ABC transporter permease [K15554]
  XF36_17790: ABC transporter permease [K15554]
  XF36_17680: sulfate ABC transporter permease [K15554]
  XF36_17690: sulfonate ABC transporter ATP-binding protein [K15555; EC 7.6.2.14]
  XF36_17795: sulfonate ABC transporter ATP-binding protein [K15555; EC 7.6.2.14]
  XF36_17675: sulfate ABC transporter ATP-binding protein [K15555; EC 7.6.2.14]

The pathway described above: Sulfur metabolism - Pseudonocardia sp. HH130629-09
KEGG pathway pseh00920
Class: Metabolism > Energy metabolism
